Cardiolipin Biosynthesis CL(i-12:0/a-15:0/16:0/a-21:0) (SMP0414583)

Organism: Mus musculus
Category: Metabolite Pathway / Metabolic

Summary
Cardiolipin (CL) is an important component of the inner mitochondrial membrane where it constitutes about 20% of the total lipid composition. It is essential for the optimal function of numerous enzymes that are involved in mitochondrial energy metabolism (Wikipedia). Cardiolipin biosynthesis occurs mainly in the mitochondria, but there also exists an alternative synthesis route for CDP-diacylglycerol that takes place in the endoplasmic reticulum. This second route may supplement this pathway. All membrane-localized enzymes are coloured dark green in the image. First, dihydroxyacetone phosphate (or glycerone phosphate) from glycolysis is used by the cytosolic enzyme glycerol-3-phosphate dehydrogenase [NAD(+)] to synthesize sn-glycerol 3-phosphate. Second, the mitochondrial outer membrane enzyme glycerol-3-phosphate acyltransferase esterifies an acyl-group to the sn-1 position of sn-glycerol 3-phosphate to form 1-acyl-sn-glycerol 3-phosphate (lysophosphatidic acid or LPA). Third, the enzyme 1-acyl-sn-glycerol-3-phosphate acyltransferase converts LPA into phosphatidic acid (PA or 1,2-diacyl-sn-glycerol 3-phosphate) by esterifying an acyl-group to the sn-2 position of the glycerol backbone. PA is then transferred to the inner mitochondrial membrane to continue cardiolipin synthesis. Fourth, magnesium-dependent phosphatidate cytidylyltransferase catalyzes the conversion of PA into CDP-diacylglycerol. Fifth, CDP-diacylglycerol--glycerol-3-phosphate 3-phosphatidyltransferase synthesizes phosphatidylglycerophosphate (PGP). Sixth, phosphatidylglycerophosphatase and protein-tyrosine phosphatase dephosphorylates PGP to form phosphatidylglycerol (PG). Last, cardiolipin synthase catalyzes the synthesis of cardiolipin by transferring a phosphatidyl group from a second CDP-diacylglycerol to PG. It requires a divalent metal cation cofactor.

References
PMID 3027100, PMID 3755721, PMID 3015943, PMID 1721057, PMID 16682971, PMID 16141072